# Cardiolipin Biosynthesis CL(i-13:0/14:0/i-15:0/a-25:0) (SMP0231536, PW233279)

Organism: Homo sapiens
Category: Metabolite Pathway / Metabolic

## Reactions among these elements
1. Dihydroxyacetone phosphate + NADH => Glycerol 3-phosphate + NAD; catalysed by Glycerol-3-phosphate dehydrogenase [NAD(+)], cytoplasmic (GPD1)
2. Isotridecanoyl-CoA + Glycerol 3-phosphate => Coenzyme A + LysoPA(i-13:0/0:0); catalysed by Glycerol-3-phosphate acyltransferase (GPAM)

## Proteins
Glycerol-3-phosphate dehydrogenase [NAD(+)], cytoplasmic (GPD1, P21695); 1-Acyl-sn-glycerol-3-phosphate acyltransferase epsilon (AGPAT5, Q9NUQ2); Phosphatidate cytidylyltransferase 2 (CDS2, O95674); CDP-diacylglycerol--glycerol-3-phosphate 3-phosphatidyltransferase, mitochondrial (PGS1, Q32NB8); Phosphatidylglycerophosphatase and protein-tyrosine phosphatase 1 (PTPMT1, Q8WUK0); Cardiolipin synthase (CRLS1, Q9UJA2); Glycerol-3-phosphate acyltransferase

## Genes in the diagram
GPAM

## Metabolites
CDP-DG(i-15:0/a-25:0); Coenzyme A; Cytidine monophosphate; Cytidine triphosphate; Dihydroxyacetone phosphate; Glycerol 3-phosphate; Hydrogen Ion; Isotridecanoyl-CoA; LysoPA(i-13:0/0:0); NAD; NADH; PG(16:0/16:0); Phosphate; Pyrophosphate; Tetradecanoyl-CoA ; Water

## Summary
Cardiolipin (CL) is an important component of the inner mitochondrial membrane where it constitutes about 20% of the total lipid composition. It is essential for the optimal function of numerous enzymes that are involved in mitochondrial energy metabolism (Wikipedia). Cardiolipin biosynthesis occurs mainly in the mitochondria, but there also exists an alternative synthesis route for CDP-diacylglycerol that takes place in the endoplasmic reticulum. This second route may supplement this pathway. All membrane-localized enzymes are coloured dark green in the image. First, dihydroxyacetone phosphate (or glycerone phosphate) from glycolysis is used by the cytosolic enzyme glycerol-3-phosphate dehydrogenase [NAD(+)] to synthesize sn-glycerol 3-phosphate. Second, the mitochondrial outer membrane enzyme glycerol-3-phosphate acyltransferase esterifies an acyl-group to the sn-1 position of sn-glycerol 3-phosphate to form 1-acyl-sn-glycerol 3-phosphate (lysophosphatidic acid or LPA). Third, the enzyme 1-acyl-sn-glycerol-3-phosphate acyltransferase converts LPA into phosphatidic acid (PA or 1,2-diacyl-sn-glycerol 3-phosphate) by esterifying an acyl-group to the sn-2 position of the glycerol backbone. PA is then transferred to the inner mitochondrial membrane to continue cardiolipin synthesis. Fourth, magnesium-dependent phosphatidate cytidylyltransferase catalyzes the conversion of PA into CDP-diacylglycerol. Fifth, CDP-diacylglycerol--glycerol-3-phosphate 3-phosphatidyltransferase synthesizes phosphatidylglycerophosphate (PGP). Sixth, phosphatidylglycerophosphatase and protein-tyrosine phosphatase dephosphorylates PGP to form phosphatidylglycerol (PG). Last, cardiolipin synthase catalyzes the synthesis of cardiolipin by transferring a phosphatidyl group from a second CDP-diacylglycerol to PG. It requires a divalent metal cation cofactor.

## References
PMID 16678169, PMID 21173190, PMID 22409430, PMID 18238778, PMID 16460752, PMID 24549054, PMID 7772607, PMID 14702039, PMID 17974005